bin_45 (msysbio/microbetag): Nitrogen metabolism
Organism: an organism or community that the file does not name
4 reactions.
The model file names no subsystems; reactions are grouped by the subsystem or pathway that their identifiers have in BiGG, VMH, KEGG or MetaCyc, so a group may be only a fragment of its pathway.

reaction | equation | compartment | EC | gene rule | PMID
rxn05064_c0: carbamate hydro-lyase | Carbamate + 2 H+ -> NH3 + CO2 | cytosol | 3.5.1.110, 4.2.1.104 | - | -
rxn16640_c0: R09799 | NO + NH3 + 2 H+ + 3 e- <-> Hydrazine + H2O | cytosol | - | - | -
rxn07198_c0: hydrazine:acceptor oxidoreductase | A + Hydrazine <-> AH2 + N2 | cytosol | 1.7.99.8 | - | -
rxn16650_c0: R09809 | NH3 + NO <-> H2O + Nitrous oxide | cytosol | 1.7.1.14 | - | -